Gut microbiome atlas model msp_0164: Aminoacyl-tRNA biosynthesis
Organism: [Ruminococcus] sp. 2789STDY5608794 & sp. 2789STDY5834890 / Firmicutes bacterium CAG:56 (metagenomic species pangenome msp_0164)
18 reactions.
The model file names no subsystems; reactions are grouped by the subsystem or pathway that their identifiers have in BiGG, VMH, KEGG or MetaCyc, so a group may be only a fragment of its pathway.

1. L-Tyrosine:tRNA(Tyr) ligase (AMP-forming) (rxn06280), EC 6.1.1.1
   ATP + H+ + L-Tyrosine + tRNA(Tyr) => PPi + AMP + L-Tyrosyl-tRNA(Tyr)  (cytosol)

2. L-Alanine:tRNA(Ala) ligase (AMP-forming) (rxn06300), EC 6.1.1.7
   ATP + L-Alanine + H+ + tRNA(Ala) => PPi + AMP + L-Alanyl-tRNA  (cytosol)

3. L-Arginine:tRNA(Arg) ligase (AMP-forming) (rxn06432), EC 6.1.1.19
   ATP + L-Arginine + H+ + tRNA(Arg) => PPi + AMP + L-Arginyl-tRNA  (cytosol)

4. L-Asparagine:tRNA(Asn) ligase (AMP-forming) (rxn06434), EC 6.1.1.22
   ATP + H+ + L-Asparagine + tRNA(Asn) => PPi + AMP + Asn-tRNA(Asn)  (cytosol)

5. L-Cysteine:tRNA(Cys) ligase (AMP-forming) (rxn06435), EC 6.1.1.16
   ATP + H+ + L-Cysteine + tRNA(Cys) => PPi + AMP + L-Cysteinyl-tRNA(Cys)  (cytosol)

6. L-Glutamine:tRNA(Gln) ligase (AMP-forming) (rxn06437), EC 6.1.1.18
   ATP + L-Glutamine + H+ + tRNA(Gln) => PPi + AMP + Gln-tRNA(Gln)  (cytosol)

7. Glycine:tRNA(Gly) ligase (AMP-forming) (rxn06438), EC 6.1.1.14
   ATP + Glycine + H+ + tRNA(Gly) => PPi + AMP + Glycyl-tRNA(Gly)  (cytosol)

8. L-Histidine:tRNA(His) ligase (AMP-forming) (rxn06439), EC 6.1.1.21
   ATP + H+ + L-Histidine + tRNA(His) => PPi + AMP + L-Histidyl-tRNA(His)  (cytosol)

9. L-Isoleucine:tRNA(Ile) ligase (AMP-forming) (rxn06440), EC 6.1.1.5
   ATP + H+ + L-Isoleucine + tRNA(Ile) => PPi + AMP + L-Isoleucyl-tRNA(Ile)  (cytosol)

10. L-Leucine:tRNA(Leu) ligase (AMP-forming) (rxn06441), EC 6.1.1.4
   ATP + H+ + L-Leucine + tRNA(Leu) => PPi + AMP + L-Leucyl-tRNA  (cytosol)

11. L-Methionine:tRNAMet ligase (AMP-forming) (rxn06443), EC 6.1.1.10
   ATP + L-Methionine + H+ + tRNA(Met) => PPi + AMP + L-Methionyl-tRNA  (cytosol)

12. L-Phenylalanine:tRNA(Ala) ligase (AMP-forming) (rxn06444), EC 6.1.1.20
   ATP + L-Phenylalanine + H+ + tRNA(Phe) => PPi + AMP + L-Phenylalanyl-tRNA(Phe)  (cytosol)

13. L-Proline:tRNA(Pro) ligase (AMP-forming) (rxn06445), EC 6.1.1.15
   ATP + H+ + L-Proline + tRNA(Pro) => PPi + AMP + L-Prolyl-tRNA(Pro)  (cytosol)

14. L-Serine:tRNA(Ser) ligase (AMP-forming) (rxn06446), EC 6.1.1.11
   ATP + L-Serine + tRNA(Ser) => PPi + AMP + L-Seryl-tRNA(Ser)  (cytosol)

15. L-Threonine:tRNA(Thr) ligase (AMP-forming) (rxn06447), EC 6.1.1.3
   ATP + L-Threonine + tRNA(Thr) => PPi + AMP + L-Threonyl-tRNA(Thr)  (cytosol)

16. L-Tryptophan -tRNA(Trp) ligase (AMP-forming) (rxn06448), EC 6.1.1.2
   ATP + L-Tryptophan + H+ + tRNA(Trp) => PPi + AMP + L-Tryptophanyl-tRNA(Trp)  (cytosol)

17. L-Valine:tRNAVal ligase (AMP-forming) (rxn06449), EC 6.1.1.9
   ATP + H+ + L-Valine + tRNA(Val) => PPi + AMP + L-Valyl-tRNA(Val)  (cytosol)

18. L-Aspartate:tRNA(Asp) ligase (AMP-forming) (rxn06936), EC 6.1.1.12, 6.1.1.23
   ATP + L-Aspartate + H+ + tRNA(Asp) => PPi + AMP + L-Aspartyl-tRNA(Asp)  (cytosol)